One subsystem of AGORA 1.03 Serratia liquefaciens ATCC 27592, a genome-scale metabolic model of Serratia liquefaciens ATCC 27592: 3 reactions and 3 genes.

reaction | equation | compartment | EC | gene rule | PMID
salicylate,NADH:oxygen oxidoreductase | 4-Hydroxymethylsalicylate + 2 H+ + NADH + O2 <-> 4-Hydroxymethylcatechol + CO2 + H2O + NAD+ | cytosol | - | g.210587.CDS.2950 or g.210587.CDS.2467 or g.210587.CDS.2523 | -
salicylate,NADH:oxygen oxidoreductase | 2 H+ + m-Cresotic acid + NADH + O2 -> 4-Methylcatechol + CO2 + H2O + NAD+ | cytosol | - | g.210587.CDS.2950 or g.210587.CDS.2467 or g.210587.CDS.2523 | -
salicylate,NADH:oxygen oxidoreductase | 3-Methylsalicylate + 2 H+ + NADH + O2 -> 3-Methylcatechol + CO2 + H2O + NAD+ | cytosol | - | g.210587.CDS.2467 or g.210587.CDS.2950 or g.210587.CDS.2523 | -

Genes: g.210587.CDS.2950, g.210587.CDS.2467, g.210587.CDS.2523

Subsystem: Naphthalene degradation